One subsystem of AGORA2 Salmonella enterica subsp enterica serovar Agona str 18 H 07, a genome-scale metabolic model of Salmonella enterica subsp enterica serovar Agona str 18 H 07, version 2.01: 17 reactions and 21 genes.

1. 1-Phosphatidyl-1D-Myo-Inositol-3, 4-Bisphosphate 4-Phosphohydrolase, EC 3.1.3.66
   H2O + 1-phosphatidyl-1D-myo-inositol 3,4-bisphosphate(5-) => 1-phosphatidyl-1D-myo-inositol 3-phosphate(3-) + phosphate  (cytosol)
   Genes: SA18_RS26065

2. Phosphatidylinositol-3, 4, 5-Trisphosphate 3-Phosphatase, EC 3.1.3.67
   H2O + 1-phosphatidyl-1D-myo-inositol 3,4-bisphosphate(5-) => 1-phosphatidyl-1D-myo-inositol 4-phosphate(3-) + phosphate  (cytosol)
   Genes: WP_000106854.1

3. ATP:1-phosphatidyl-1D-myo-inositol-4-phosphate 5-phosphotransferase
   ATP + 1-phosphatidyl-1D-myo-inositol 4-phosphate(3-) <=> ADP + H+ + phosphatidylinositol 4,5-bisphosphate  (cytosol)
   Genes: WP_000818621.1 or WP_000983569.1

4. Phosphatidylinositol-3,4,5-trisphosphate 3-phosphohydrolase
   H2O + 1-phosphatidyl-1D-myo-inositol 3,4,5-trisphosphate(7-) <=> phosphatidylinositol 4,5-bisphosphate + phosphate  (cytosol)
   Genes: WP_000948795.1

5. Inositol-1, 3-Bisphosphate 3-Phosphatase, EC 3.1.3.64
   H2O + 1D-myo-Inositol 1,3-bisphosphate => 1D-myo-inositol 1-phosphate(2-) + phosphate  (cytosol)
   Genes: WP_000106854.1

6. Myo-Inositol 1-Phosphatase, EC 3.1.3.25
   H2O + 1D-myo-inositol 1-phosphate(2-) => myo-inositol + phosphate  (cytosol)
   Genes: SA18_RS13900

7. inositol 2 dehydrogenase, EC 1.1.1.18
   myo-inositol + NAD+ => 2-Inosose + H+ + NADH  (cytosol)
   Genes: WP_000172704.1 or WP_000736098.1

8. 2-Inosose dehydratase, EC 4.2.1.44
   2-Inosose => D-2,3-Diketo 4-deoxy-epi-inositol + H2O  (cytosol)
   Genes: SA18_RS26170

9. D-2,3-Diketo 4-deoxy-epi-inositol dehydratase, EC 3.7.1
   D-2,3-Diketo 4-deoxy-epi-inositol + H2O => 2-deoxy-5-keto-D-gluconic acid + H+  (cytosol)
   Genes: SA18_RS26200

10. 5-deoxy-glucuronate isomerase (EC 5.3.1.-), EC 5.3.1.30
   5-Deoxy glucuronic acid <=> 2-deoxy-5-keto-D-gluconic acid  (cytosol)
   Genes: SA18_RS26155 or WP_000002010.1

11. 2-Deoxy-5-Keto-D-gluconate kinase, EC 2.7.1.92
   ATP + 2-deoxy-5-keto-D-gluconic acid => ADP + 6-phosphonato-5-dehydro-2-deoxy-D-gluconate(3-) + H+  (cytosol)
   Genes: SA18_RS26195 and (SA18_RS26155 or WP_000002010.1)

12. D-2,3-Dikety 4-deoxy-epi-inisitol dehydratase, EC 3.7.1.22
   D-2,3-Diketo 4-deoxy-epi-inositol + H2O => 5-Deoxy glucuronic acid + H+  (cytosol)
   Genes: SA18_RS26200 or (SA18_RS17520 or WP_001098923.1)

13. Inositol-1, 4, 5-Trisphosphate 3-Kinase
   ATP + 1D-myo-inositol 1,4,5-trisphosphate(6-) => ADP + H+ + 1D-myo-inositol 1,3,4,5-tetrakisphosphate(8-)  (cytosol)
   Genes: WP_000561696.1 or SA18_RS20700

14. Inositol-3, 4-Bisphosphate 4-Phosphatase, EC 3.1.3.66
   H2O + 1D-myo-Inositol 3,4-bisphosphate => 1D-myo-inositol 3-phosphate(2-) + phosphate  (cytosol)
   Genes: SA18_RS26065

15. Myo-Inositol 3-Phosphatase, EC 3.1.3.25
   H2O + 1D-myo-inositol 3-phosphate(2-) => myo-inositol + phosphate  (cytosol)
   Genes: SA18_RS13900

16. Myo-Inositol 4-Phosphatase, EC 3.1.3.25
   H2O + 1D-myo-inositol 4-phosphate(2-) => myo-inositol + phosphate  (cytosol)
   Genes: SA18_RS13900

17. myo-Inositol-hexakisphosphate 6-phosphohydrolase
   H2O + myo-inositol hexakisphosphate(12-) <=> myo-inositol 1,3,4,5,6-pentakisphosphate(10-) + phosphate  (cytosol)
   Genes: SA18_RS18395 or SA18_RS24140 or SA18_RS29850 or WP_001132983.1

Subsystem: Inositol phosphate metabolism